One subsystem of 1307427.5 (emmamglass/PATHGENN), a genome-scale metabolic model of Fusobacterium vincentii ChDC F8: 3 reactions and 1 gene.
The model file names no subsystems; reactions are grouped by the subsystem or pathway that their identifiers have in BiGG, VMH, KEGG or MetaCyc, so a group may be only a fragment of its pathway.
Identifiers like apib:G8C43_05870 are KEGG genes, often of other species, which seem to stand in for this genome's matching genes.

reaction | equation | compartment | EC | gene rule | PMID
R09264 | 7,9,12-Decaketide intermediate 4 + NADPH + H+ <=> 7,9,12-Decaketide intermediate 5 + NADP | cytosol | 1.1.1.- | apib:G8C43_05870 | -
R09263 | 7,9,12-Decaketide intermediate 1 + NADPH + H+ <=> 7,9,12-Decaketide intermediate 2 + NADP | cytosol | 1.1.1.- | apib:G8C43_05870 | -
R09262 | 7,9,12-Octaketide intermediate 1 + NADPH + H+ <=> 7,9,12-Octaketide intermediate 2 + NADP | cytosol | 1.1.1.- | apib:G8C43_05870 | -

Subsystem: Biosynthesis of type II polyketide backbone